Lactobacillus crispatus strain UMNLC4 (Tjmoutinho/Lactobacillus): Geraniol degradation
Organism: Lactobacillus crispatus
3 reactions and 1 gene.
The model file names no subsystems; reactions are grouped by the subsystem or pathway that their identifiers have in BiGG, VMH, KEGG or MetaCyc, so a group may be only a fragment of its pathway.

1. rxn07875 (rxn07875_c), EC 1.2.1.-, 1.2.1.86
   H2O + NAD + Geranial ⇌ NADH + 2 H+ + Geranic acid  (cytosol)
   Genes: 47770__SBML_DOTESBML_DOT__peg_._725

2. rxn07876 (rxn07876_c), EC 1.2.1.-
   H2O + NAD + (R)-(+)-Citronellal ⇌ NADH + 2 H+ + Citronellate  (cytosol)
   Genes: 47770__SBML_DOTESBML_DOT__peg_._725

3. rxn07885 (rxn07885_c), EC 1.2.1.-
   H2O + NAD + (S)-(-)-Citronellal ⇌ NADH + 2 H+ + Citronellate  (cytosol)
   Genes: 47770__SBML_DOTESBML_DOT__peg_._725